A KEGG organism pathway
Organism: Bacillus pumilus SH-B9 (Prokaryotes > Bacteria > Bacilli > Bacillus)
Derived from the reference map by orthology, which does not show that the pathway is active here.

## Reaction sequence 1 (genes listed for only part of it)
(1) Malonyl-[acyl-carrier protein] => Malonyl-[acp] methyl ester. Reaction R09543. No gene is listed for this step.
(2) Malonyl-[acp] methyl ester => 3-Ketoglutaryl-[acp] methyl ester. Malonyl-[acp] methyl ester + Malonyl-[acyl-carrier protein] <=> 3-Ketoglutaryl-[acp] methyl ester + CO2 + Acyl-carrier protein (R10115, EC 2.3.1.179). Catalysed by 3-oxoacyl-[acyl-carrier-protein] synthase II: UP12_05645, UP12_01265.
(3) 3-Ketoglutaryl-[acp] methyl ester => 3-Hydroxyglutaryl-[acp] methyl ester. 3-Ketoglutaryl-[acp] methyl ester + NADPH + H+ <=> 3-Hydroxyglutaryl-[acp] methyl ester + NADP+ (R10116, EC 1.1.1.100). Catalysed by 3-oxoacyl-[acyl-carrier protein] reductase: UP12_06240, fabG (UP12_08265), UP12_07750, fabG (UP12_13170), UP12_06730, UP12_06235.
(4) 3-Hydroxyglutaryl-[acp] methyl ester => Enoylglutaryl-[acp] methyl ester. 3-Hydroxyglutaryl-[acp] methyl ester <=> Enoylglutaryl-[acp] methyl ester + H2O (R10117, EC 4.2.1.59). Catalysed by 3-hydroxyacyl-[acyl-carrier-protein] dehydratase: UP12_16990.
(5) Enoylglutaryl-[acp] methyl ester => Glutaryl-[acp] methyl ester. Enoylglutaryl-[acp] methyl ester + NADPH + H+ <=> Glutaryl-[acp] methyl ester + NADP+ (R10118, EC 1.3.1.10). Catalysed by enoyl-[acyl-carrier protein] reductase I: UP12_05845.
(6) Glutaryl-[acp] methyl ester => 3-Ketopimeloyl-[acp] methyl ester. Glutaryl-[acp] methyl ester + Malonyl-[acyl-carrier protein] <=> 3-Ketopimeloyl-[acp] methyl ester + CO2 + Acyl-carrier protein (R10119, EC 2.3.1.179). Catalysed by 3-oxoacyl-[acyl-carrier-protein] synthase II: UP12_05645, UP12_01265.
(7) 3-Ketopimeloyl-[acp] methyl ester => 3-Hydroxypimeloyl-[acp] methyl ester. 3-Ketopimeloyl-[acp] methyl ester + NADPH + H+ <=> 3-Hydroxypimeloyl-[acp] methyl ester + NADP+ (R10120, EC 1.1.1.100). Catalysed by 3-oxoacyl-[acyl-carrier protein] reductase: UP12_06240, fabG, UP12_07750, UP12_06730, UP12_06235.
(8) 3-Hydroxypimeloyl-[acp] methyl ester => Enoylpimeloyl-[acp] methyl ester. 3-Hydroxypimeloyl-[acp] methyl ester <=> Enoylpimeloyl-[acp] methyl ester + H2O (R10121, EC 4.2.1.59). Catalysed by 3-hydroxyacyl-[acyl-carrier-protein] dehydratase: UP12_16990.
(9) Enoylpimeloyl-[acp] methyl ester => Pimeloyl-[acyl-carrier protein] methyl ester. Enoylpimeloyl-[acp] methyl ester + NADPH + H+ <=> Pimeloyl-[acyl-carrier protein] methyl ester + NADP+ (R10122, EC 1.3.1.10). Catalysed by enoyl-[acyl-carrier protein] reductase I: UP12_05845.
(10) Pimeloyl-[acyl-carrier protein] methyl ester => Pimeloyl-[acyl-carrier protein]. Reaction R09725. No gene is listed for this step.

## Further reactions
  Dethiobiotin => Biotin. Dethiobiotin + Sulfur donor + 2 S-Adenosyl-L-methionine + 2 e- + 2 H+ <=> Biotin + 2 L-Methionine + 2 5'-Deoxyadenosine (R01078, EC 2.8.1.6). Catalysed by biotin synthase: UP12_14685.
  Biotin => Biotinyl-5'-AMP. ATP + Biotin <=> Diphosphate + Biotinyl-5'-AMP (R01074, EC 6.3.4.15). Catalysed by BirA family transcriptional regulator, biotin operon repressor / biotin---[acetyl-CoA-carboxylase] ligase: UP12_12805, UP12_10060.
  Biotinyl-5'-AMP => Holo-[carboxylase]. Biotinyl-5'-AMP + Apo-[carboxylase] <=> AMP + Holo-[carboxylase] (R05145, EC 6.3.4.15). Catalysed by BirA family transcriptional regulator, biotin operon repressor / biotin---[acetyl-CoA-carboxylase] ligase: UP12_12805, UP12_10060.

## Compounds on the reference map, across all species
L-Lysine; Urea; Biotin; 7,8-Diaminononanoate; Pimeloyl-CoA; 8-Amino-7-oxononanoate; Malonyl-[acyl-carrier protein]; Biotinyl-CoA; Dethiobiotin; Pimelate; Biocytin; Biotinyl-5'-AMP; Holo-[carboxylase]; Malonyl-[acp] methyl ester; Pimeloyl-[acyl-carrier protein]; Pimeloyl-[acyl-carrier protein] methyl ester; 3-Ketoglutaryl-[acp] methyl ester; 3-Hydroxyglutaryl-[acp] methyl ester; Enoylglutaryl-[acp] methyl ester; Glutaryl-[acp] methyl ester; 3-Ketopimeloyl-[acp] methyl ester; 3-Hydroxypimeloyl-[acp] methyl ester; Enoylpimeloyl-[acp] methyl ester; Bisnorbiotin; Tetranorbiotin; Biotin sulfoxide; Biotin sulfone; Long-chain acyl-[acyl-carrier protein]; 8-Amino-7-(carboxyamino)nonanoate

The pathway described above: Biotin metabolism - Bacillus pumilus SH-B9
KEGG pathway bpus00780
Class: Metabolism > Metabolism of cofactors and vitamins

Biotin (vitamin H or vitamin B7) is the essential cofactor of biotin-dependent carboxylases, such as pyruvate carboxylase and acetyl-CoA carboxylase. Mammals cannot synthesize biotin, while in bacteria, fungi, and plants it is synthesized from pimelate thioester through different pathways. In E. coli and many organisms, pimelate thioester is derived from malonyl-ACP. The pathway starts with the methylation to malonyl-ACP methyl ester, followed by the fatty acid chain elongation cycle to form pimeloyl-ACP methyl ester, which is then demethylated to form pimeloyl-ACP. Pimeloyl-ACP is converted to biotin through the final four steps in the biotin bicyclic ring assembly, which are conserved among biotin-producing organisms. In B. subtilis, biotin is derived from pimeloyl-ACP formed by oxidative cleavage of long-chain acyl-ACPs. Some bacteria synthesize biotin from pimeloyl-CoA derived from pimelate. Biotin is covalently attached to biotin-dependent carboxylase by biotin protein ligase, also known as holocarboxylase synthase in mammals, to form an active holocarboxylase. After degradation of the biotinylated carboxylase into biocytin, it is further degraded by biotinidase to release free biotin, which is recycled in holocarboxylase synthesis. Biotin is catabolized by beta-oxidation of the valeric acid side chain or oxidation of sulfur in the heterocyclic ring.

## Related pathways
  Fatty acid biosynthesis; Lysine degradation
